One subsystem of MegaModel for ASV00410;seqs=51580;samples=142 from 2 members (ModelSEED/MicrobiomeNotebooks), a genome-scale metabolic model of an organism or community that the file does not name: 10 reactions and 12 genes.
The model file names no subsystems; reactions are grouped by the subsystem or pathway that their identifiers have in BiGG, VMH, KEGG or MetaCyc, so a group may be only a fragment of its pathway.

- D-Erythrose 4-phosphate + Water + Phosphoenolpyruvate → 2-Dehydro-3-deoxy-D-arabino-heptonate 7-phosphate + hydrogenphosphate in the cytosol. 3-deoxy-D-arabino-heptulosonate 7-phosphate synthetase (EC 4.1.2.15), encoded by unknown genes and g.24438.CDS.677.
- 2-Dehydro-3-deoxy-D-arabino-heptonate 7-phosphate → 3-Dehydroquinate + hydrogenphosphate in the cytosol. 3-dehydroquinate synthase (EC 4.2.3.4), encoded by g.24438.CDS.840.
- 3-Dehydroquinate → 3-Dehydroshikimate + Water in the cytosol. 3-dehydroquinate dehydratase, irreversible (EC 4.2.1.10), encoded by g.24438.CDS.477.
- 3-Dehydroshikimate + proton + Nicotinamide adenine dinucleotide phosphate - reduced ⇌ Shikimate + Nicotinamide adenine dinucleotide phosphate in the cytosol. shikimate dehydrogenase (EC 1.1.1.25), encoded by g.24438.CDS.59.
- ATP + Shikimate → ADP + proton + Shikimate 5-phosphate in the cytosol. shikimate kinase (EC 2.7.1.71), encoded by 1127131.3.809_5.peg.
- Shikimate 5-phosphate + Phosphoenolpyruvate ⇌ 5-O-(1-Carboxyvinyl)-3-phosphoshikimate + hydrogenphosphate in the cytosol. 3-phosphoshikimate 1-carboxyvinyltransferase (EC 2.5.1.19), encoded by 1127131.3.558.peg or 1127131.3.810.peg.
- 5-O-(1-Carboxyvinyl)-3-phosphoshikimate → chorismate + hydrogenphosphate in the cytosol. chorismate synthase (EC 4.2.3.5), encoded by 1127131.3.554_9.peg or 1127131.3.811_9.peg.
- 2-Oxoglutarate + L-phenylalanine ⇌ keto-phenylpyruvate + L-glutamate in the cytosol. Phenylalanine Transaminase (EC 2.6.1.1, 2.6.1.42, 2.6.1.5, 2.6.1.57, 2.6.1.58, 2.6.1.9), encoded by 1127131.3.1187_21.peg or 1127131.3.840_21.peg.
- 2-Oxoglutarate + L-tyrosine ⇌ 3-(4-hydroxyphenyl)pyruvate + L-glutamate in the cytosol. Tyrosine Transaminase (EC 2.6.1.1, 2.6.1.5, 2.6.1.57, 2.6.1.9), encoded by 1127131.3.1187_21.peg or 1127131.3.840_21.peg.
- Nicotinamide adenine dinucleotide phosphate + Prephenate → 3-(4-hydroxyphenyl)pyruvate + Carbon dioxide + Nicotinamide adenine dinucleotide phosphate - reduced in the cytosol. PrephenateNADP+ oxidoreductase(decarboxylating) (EC 1.3.1.13), encoded by g.28337.CDS.1906.

Subsystem: Tyrosine, Tryptophan, and Phenylalanine Metabolism